A KEGG organism pathway
Organism: Anaeromyxobacter dehalogenans 2CP-1 (Prokaryotes > Bacteria > Myxococcota > Anaeromyxobacter) (part 3 of 3)
Projected from a reference pathway through KEGG orthologs, so not all of it need apply to this organism.

Further reactions:
  N-Acetyl-L-glutamate 5-semialdehyde <=> N-Acetyl-L-glutamate 5-phosphate. N-Acetyl-L-glutamate 5-semialdehyde + Orthophosphate + NADP+ <=> N-Acetyl-L-glutamate 5-phosphate + NADPH + H+ (R03443, EC 1.2.1.38). Catalysed by N-acetyl-gamma-glutamyl-phosphate reductase: A2cp1_0615.
  S-Adenosylmethioninamine + Putrescine <=> Spermidine. S-Adenosylmethioninamine + Putrescine <=> 5'-Methylthioadenosine + Spermidine (R01920, EC 2.5.1.16). Catalysed by spermidine synthase: A2cp1_2756.
  sn-Glycerol 3-phosphate <=> Glycerone phosphate. sn-Glycerol 3-phosphate + NAD+ <=> Glycerone phosphate + NADH + H+ (R00842, EC 1.1.1.94). Catalysed by glycerol-3-phosphate dehydrogenase (NAD(P)+): A2cp1_0425.
  sn-Glycerol 3-phosphate <=> Glycerone phosphate. sn-Glycerol 3-phosphate + NADP+ <=> Glycerone phosphate + NADPH + H+ (R00844, EC 1.1.1.94). Catalysed by glycerol-3-phosphate dehydrogenase (NAD(P)+): A2cp1_0425.
  sn-Glycerol 3-phosphate <=> Glycerone phosphate. sn-Glycerol 3-phosphate + FAD <=> Glycerone phosphate + FADH2 (R00848, EC 1.1.5.3). Catalysed by glycerol-3-phosphate dehydrogenase: A2cp1_1419; glycerol-3-phosphate dehydrogenase subunit B: A2cp1_1420; glycerol-3-phosphate dehydrogenase subunit C: A2cp1_0817.
  sn-Glycerol 3-phosphate <=> 1-Acyl-sn-glycerol 3-phosphate. sn-Glycerol 3-phosphate + Acyl-CoA <=> 1-Acyl-sn-glycerol 3-phosphate + CoA (R00851, EC 2.3.1.15). Catalysed by glycerol-3-phosphate O-acyltransferase: A2cp1_2667.
  sn-Glycerol 3-phosphate <=> 1-Acyl-sn-glycerol 3-phosphate. Acyl phosphate + sn-Glycerol 3-phosphate <=> 1-Acyl-sn-glycerol 3-phosphate + Orthophosphate (R12241, EC 2.3.1.275). Catalysed by acyl phosphate:glycerol-3-phosphate acyltransferase: A2cp1_4349.
  D-Ribulose 5-phosphate <=> D-Xylulose 5-phosphate (R01529, EC 5.1.3.1). Catalysed by ribulose-phosphate 3-epimerase: A2cp1_4115.
  2-Polyprenyl-6-methoxy-1,4-benzoquinone <=> 2-Polyprenyl-3-methyl-6-methoxy-1,4-benzoquinone. 2-Polyprenyl-6-methoxy-1,4-benzoquinone + S-Adenosyl-L-methionine <=> 2-Polyprenyl-3-methyl-6-methoxy-1,4-benzoquinone + S-Adenosyl-L-homocysteine (R08774). Catalysed by demethylmenaquinone methyltransferase / 2-methoxy-6-polyprenyl-1,4-benzoquinol methylase: A2cp1_0403.
  D-Fructose 6-phosphate <=> D-Fructose 1,6-bisphosphate. ATP + D-Fructose 6-phosphate <=> ADP + D-Fructose 1,6-bisphosphate (R00756, EC 2.7.1.11). Catalysed by ATP-dependent phosphofructokinase / diphosphate-dependent phosphofructokinase: A2cp1_1871.
  D-Fructose 1,6-bisphosphate <=> Glycerone phosphate + D-Glyceraldehyde 3-phosphate (R01068, EC 4.1.2.13). Catalysed by fructose-bisphosphate aldolase, class I: A2cp1_1441.
  D-Glyceraldehyde 3-phosphate <=> Glycerone phosphate (R01015, EC 5.3.1.1). Catalysed by triosephosphate isomerase (TIM): A2cp1_2423.
  D-Glyceraldehyde 3-phosphate <=> 3-Phospho-D-glyceroyl phosphate. D-Glyceraldehyde 3-phosphate + Orthophosphate + NAD+ <=> 3-Phospho-D-glyceroyl phosphate + NADH + H+ (R01061, EC 1.2.1.12). Catalysed by glyceraldehyde 3-phosphate dehydrogenase (phosphorylating): A2cp1_2425.
  D-Glyceraldehyde 3-phosphate + D-Fructose 6-phosphate <=> D-Erythrose 4-phosphate + D-Xylulose 5-phosphate. D-Fructose 6-phosphate + D-Glyceraldehyde 3-phosphate <=> D-Erythrose 4-phosphate + D-Xylulose 5-phosphate (R01067, EC 2.2.1.1). Catalysed by transketolase: A2cp1_0311.
  D-Glyceraldehyde 3-phosphate + Sedoheptulose 7-phosphate <=> D-Xylulose 5-phosphate + D-Ribose 5-phosphate. Sedoheptulose 7-phosphate + D-Glyceraldehyde 3-phosphate <=> D-Ribose 5-phosphate + D-Xylulose 5-phosphate (R01641, EC 2.2.1.1). Catalysed by transketolase: A2cp1_0311.
  D-Ribose 5-phosphate <=> 5-Phospho-alpha-D-ribose 1-diphosphate. ATP + D-Ribose 5-phosphate <=> AMP + 5-Phospho-alpha-D-ribose 1-diphosphate (R01049, EC 2.7.6.1). Catalysed by ribose-phosphate pyrophosphokinase: A2cp1_0139.
  D-Ribose 5-phosphate <=> D-Ribulose 5-phosphate (R01056, EC 5.3.1.6). Catalysed by ribose 5-phosphate isomerase B: A2cp1_2929.
  D-Glyceraldehyde 3-phosphate + Sedoheptulose 7-phosphate <=> D-Erythrose 4-phosphate + D-Fructose 6-phosphate. Sedoheptulose 7-phosphate + D-Glyceraldehyde 3-phosphate <=> D-Erythrose 4-phosphate + D-Fructose 6-phosphate (R08575, EC 2.2.1.2). Catalysed by transaldolase: A2cp1_4211.
  D-Fructose 6-phosphate <=> D-Fructose 1,6-bisphosphate. Diphosphate + D-Fructose 6-phosphate <=> Orthophosphate + D-Fructose 1,6-bisphosphate (R00764, EC 2.7.1.90). Catalysed by ATP-dependent phosphofructokinase / diphosphate-dependent phosphofructokinase: A2cp1_1871.
  2-Oxoadipate <=> Glutaryl-CoA. 2-Oxoadipate + CoA + NAD+ <=> Glutaryl-CoA + CO2 + NADH + H+ (R01933, EC 1.2.1.-). Catalysed by dihydrolipoyl dehydrogenase: A2cp1_2108; 2-oxoglutarate dehydrogenase E2 component (dihydrolipoamide succinyltransferase): A2cp1_0834.
  Indole <=> L-Tryptophan. L-Serine + Indole <=> L-Tryptophan + H2O (R00674, EC 4.2.1.20). Catalysed by tryptophan synthase alpha chain: A2cp1_4201; tryptophan synthase beta chain: A2cp1_4200; tryptophan synthase beta chain: A2cp1_3889.
  L-Arginine <=> Agmatine. L-Arginine <=> Agmatine + CO2 (R00566, EC 4.1.1.19). Catalysed by arginine decarboxylase: A2cp1_2068.
  Agmatine <=> Putrescine. Agmatine + H2O <=> Putrescine + Urea (R01157, EC 3.5.3.11). Catalysed by agmatinase: A2cp1_1365, A2cp1_4251.
  Propanoyl-CoA <=> (S)-Methylmalonyl-CoA. ATP + Propanoyl-CoA + HCO3- <=> ADP + Orthophosphate + (S)-Methylmalonyl-CoA (R01859, EC 6.4.1.3). Catalysed by propionyl-CoA carboxylase beta subunit: A2cp1_0271.
  Isocitrate <=> Oxalosuccinate. Isocitrate + NADP+ <=> Oxalosuccinate + NADPH + H+ (R01899, EC 1.1.1.42). Catalysed by isocitrate dehydrogenase: A2cp1_1721, A2cp1_2323.
  Oxalosuccinate <=> 2-Oxoglutarate. Oxalosuccinate <=> 2-Oxoglutarate + CO2 (R00268, EC 1.1.1.42). Catalysed by isocitrate dehydrogenase: A2cp1_1721, A2cp1_2323.
  (S)-Malate <=> Fumarate. (S)-Malate <=> Fumarate + H2O (R01082, EC 4.2.1.2). Catalysed by fumarate hydratase, class I: A2cp1_1888; fumarate hydratase subunit beta: A2cp1_0286; fumarate hydratase, class II: A2cp1_1346.
  D-Glucose 1-phosphate <=> alpha-D-Glucose 6-phosphate (R00959, EC 5.4.2.2). Catalysed by phosphoglucomutase: A2cp1_1934; phosphomannomutase / phosphoglucomutase: A2cp1_0178.
  alpha-D-Glucose 6-phosphate <=> beta-D-Glucose 6-phosphate (R02739, EC 5.3.1.9). Catalysed by glucose-6-phosphate isomerase: A2cp1_3272.
  beta-D-Glucose 6-phosphate <=> D-Glucono-1,5-lactone 6-phosphate. beta-D-Glucose 6-phosphate + NADP+ <=> D-Glucono-1,5-lactone 6-phosphate + NADPH + H+ (R02736, EC 1.1.1.363, 1.1.1.49). Catalysed by glucose-6-phosphate 1-dehydrogenase: A2cp1_2508.
  D-Glucono-1,5-lactone 6-phosphate <=> 6-Phospho-D-gluconate. D-Glucono-1,5-lactone 6-phosphate + H2O <=> 6-Phospho-D-gluconate (R02035, EC 3.1.1.31). Catalysed by 6-phosphogluconolactonase: A2cp1_2507.
  6-Phospho-D-gluconate <=> D-Ribulose 5-phosphate. 6-Phospho-D-gluconate + NADP+ <=> D-Ribulose 5-phosphate + CO2 + NADPH + H+ (R01528, EC 1.1.1.44). Catalysed by 6-phosphogluconate dehydrogenase: A2cp1_2509.
  6-Phospho-D-gluconate <=> D-Ribulose 5-phosphate. 6-Phospho-D-gluconate + NAD+ <=> D-Ribulose 5-phosphate + CO2 + NADH + H+ (R10221, EC 1.1.1.343). Catalysed by 6-phosphogluconate dehydrogenase: A2cp1_2509.
  beta-D-Glucose 6-phosphate <=> D-Glucono-1,5-lactone 6-phosphate. beta-D-Glucose 6-phosphate + NAD+ <=> D-Glucono-1,5-lactone 6-phosphate + NADH + H+ (R10907, EC 1.1.1.363). Catalysed by glucose-6-phosphate 1-dehydrogenase: A2cp1_2508.
  alpha-D-Glucose 6-phosphate <=> beta-D-Fructose 6-phosphate (R02740, EC 5.3.1.9). Catalysed by glucose-6-phosphate isomerase: A2cp1_3272.
  alpha-D-Glucose 6-phosphate <=> D-Fructose 6-phosphate (R13199, EC 5.3.1.9). Catalysed by glucose-6-phosphate isomerase: A2cp1_3272.
  D-Glucose 1-phosphate <=> D-Glucose 6-phosphate (R08639, EC 5.4.2.2). Catalysed by phosphoglucomutase: A2cp1_1934; phosphomannomutase / phosphoglucomutase: A2cp1_0178.
  D-Glucose 6-phosphate <=> D-Glucose. ATP + D-Glucose <=> ADP + D-Glucose 6-phosphate (R00299, EC 2.7.1.2). Catalysed by glucokinase: A2cp1_0179.
  D-Glucose 6-phosphate <=> D-Fructose 6-phosphate (R00771, EC 5.3.1.9). Catalysed by glucose-6-phosphate isomerase: A2cp1_3272.
  D-Glucose 6-phosphate <=> 1D-myo-Inositol 3-phosphate (R07324, EC 5.5.1.4). Catalysed by myo-inositol-1-phosphate synthase: A2cp1_2420, A2cp1_4302.
  1D-myo-Inositol 3-phosphate <=> myo-Inositol. 1D-myo-Inositol 3-phosphate + H2O <=> myo-Inositol + Orthophosphate (R01187, EC 3.1.3.25). Catalysed by myo-inositol-1(or 4)-monophosphatase: A2cp1_3534.
  1D-myo-Inositol 3-phosphate <=> myo-Inositol. ATP + myo-Inositol <=> ADP + 1D-myo-Inositol 3-phosphate (R07279, EC 2.7.1.64). Catalysed by 1D-myo-inositol 3-kinase: A2cp1_3183.
  Starch <=> D-Glucose 1-phosphate. Starch + Orthophosphate <=> Amylose + D-Glucose 1-phosphate (R02111, EC 2.4.1.1). Catalysed by glycogen phosphorylase: A2cp1_0913; 4-alpha-glucanotransferase: A2cp1_0316, A2cp1_3201.
  Starch <=> Maltose + Dextrin. Starch <=> Dextrin + Maltose (R02112, EC 3.2.1.1, 3.2.1.133). Catalysed by alpha-amylase: A2cp1_0549, A2cp1_4280; cyclomaltodextrinase / maltogenic alpha-amylase / neopullulanase: A2cp1_3096; maltose alpha-D-glucosyltransferase / alpha-amylase: A2cp1_3202.
  Maltodextrin <=> Maltose. Maltodextrin + H2O <=> Maltose (R11262, EC 3.2.1.1, 3.2.1.133). Catalysed by alpha-amylase: A2cp1_0549, A2cp1_4280; cyclomaltodextrinase / maltogenic alpha-amylase / neopullulanase: A2cp1_3096; maltose alpha-D-glucosyltransferase / alpha-amylase: A2cp1_3202.
  L-Homoserine <=> O-Succinyl-L-homoserine. Succinyl-CoA + L-Homoserine <=> CoA + O-Succinyl-L-homoserine (R01777, EC 2.3.1.46). Catalysed by homoserine O-acetyltransferase/O-succinyltransferase: A2cp1_2553.
  O-Succinyl-L-homoserine <=> Succinate + L-Cystathionine. O-Succinyl-L-homoserine + L-Cysteine <=> L-Cystathionine + Succinate (R03260, EC 2.5.1.48). Catalysed by cystathionine gamma-synthase: A2cp1_1872, A2cp1_3333.
  Succinate <=> Succinyl-CoA. ATP + Succinate + CoA <=> ADP + Orthophosphate + Succinyl-CoA (R00405, EC 6.2.1.5). Catalysed by succinyl-CoA synthetase alpha subunit: A2cp1_2320; succinyl-CoA synthetase beta subunit: A2cp1_2321.
  Succinate <=> Fumarate. Quinone + Succinate <=> Hydroquinone + Fumarate (R02164, EC 1.3.5.1). Catalysed by succinate dehydrogenase flavoprotein subunit: A2cp1_2818, A2cp1_3126; succinate dehydrogenase iron-sulfur subunit: A2cp1_2819, A2cp1_3125; succinate dehydrogenase cytochrome b subunit: A2cp1_2817, A2cp1_3127.
  Succinate <=> Succinyl-CoA. Succinyl-CoA + Acetate <=> Acetyl-CoA + Succinate (R10343, EC 2.8.3.18). Catalysed by succinyl-CoA:acetate CoA-transferase: A2cp1_2668.
  L-Threonine <=> Glycine. L-Threonine <=> Glycine + Acetaldehyde (R00751, EC 4.1.2.48). Catalysed by threonine aldolase: A2cp1_1000.
  L-Threonine <=> 2-Oxobutanoate. L-Threonine <=> 2-Oxobutanoate + Ammonia (R00996, EC 4.3.1.19). Catalysed by threonine dehydratase: A2cp1_3597.
  beta-Citronellol <=> (R)-(+)-Citronellal. beta-Citronellol + NAD+ <=> (R)-(+)-Citronellal + NADH + H+ (R10125, EC 1.1.1.-). Catalysed by citronellol/citronellal dehydrogenase: A2cp1_3900.
  Penicillin <=> 6-Aminopenicillanate. Penicillin + H2O <=> Carboxylate + 6-Aminopenicillanate (R02170, EC 3.5.1.11). Catalysed by penicillin G amidase: A2cp1_4037.
  Fe-coproporphyrin III <=> Coproporphyrin III. Fe-coproporphyrin III + 2 H+ <=> Coproporphyrin III + Fe2+ (R11329, EC 4.99.1.9). Catalysed by protoporphyrin/coproporphyrin ferrochelatase: A2cp1_1218.
  Aminofructose 6-phosphate <=> Iminoerythrose 4-phosphate. Aminofructose 6-phosphate + D-Ribose 5-phosphate <=> Iminoerythrose 4-phosphate + Sedoheptulose 7-phosphate (R06590, EC 2.2.1.1). Catalysed by transketolase: A2cp1_0311.
  AMP <=> ADP. ATP + AMP <=> 2 ADP (R00127, EC 2.7.4.3). Catalysed by adenylate kinase: A2cp1_2039.
  IMP <=> 1-(5'-Phosphoribosyl)-5-formamido-4-imidazolecarboxamide. IMP + H2O <=> 1-(5'-Phosphoribosyl)-5-formamido-4-imidazolecarboxamide (R01127, EC 3.5.4.10). Catalysed by phosphoribosylaminoimidazolecarboxamide formyltransferase / IMP cyclohydrolase: A2cp1_1487.
  IMP <=> Xanthosine 5'-phosphate. IMP + NAD+ + H2O <=> Xanthosine 5'-phosphate + NADH + H+ (R01130, EC 1.1.1.205). Catalysed by IMP dehydrogenase: A2cp1_1615.
  Xanthosine 5'-phosphate <=> Xanthine. Xanthosine 5'-phosphate + Diphosphate <=> Xanthine + 5-Phospho-alpha-D-ribose 1-diphosphate (R02142, EC 2.4.2.22, 2.4.2.8). Catalysed by hypoxanthine phosphoribosyltransferase: A2cp1_0145; xanthine phosphoribosyltransferase: A2cp1_1067.
  Xanthosine 5'-phosphate <=> Xanthosine. Xanthosine 5'-phosphate + H2O <=> Xanthosine + Orthophosphate (R02719, EC 3.1.3.5). Catalysed by 5'/3'-nucleotidase: A2cp1_0804.
  Xanthosine <=> Xanthine. Xanthosine + Orthophosphate <=> Xanthine + alpha-D-Ribose 1-phosphate (R02297, EC 2.4.2.1). Catalysed by purine-nucleoside phosphorylase: A2cp1_0652; purine/pyrimidine-nucleoside phosphorylase: A2cp1_3590.
  L-Asparagine <=> L-Aspartate. L-Asparagine + H2O <=> L-Aspartate + Ammonia (R00485, EC 3.5.1.1). Catalysed by L-asparaginase: A2cp1_1815; L-asparaginase / beta-aspartyl-peptidase: A2cp1_1593.
  Sulfate <=> Adenylyl sulfate. ATP + Sulfate <=> Diphosphate + Adenylyl sulfate (R00529, EC 2.7.7.4). Catalysed by sulfate adenylyltransferase subunit 1: A2cp1_2201; sulfate adenylyltransferase subunit 2: A2cp1_2202.
  L-Asparagine <=> L-Aspartate. ATP + L-Aspartate + L-Glutamine + H2O <=> AMP + Diphosphate + L-Asparagine + L-Glutamate (R00578, EC 6.3.5.4). Catalysed by asparagine synthase (glutamine-hydrolysing): A2cp1_2956, A2cp1_2970.
  N-Acetylornithine <=> L-Ornithine. N-Acetylornithine + H2O <=> Acetate + L-Ornithine (R00669, EC 3.5.1.16). Catalysed by acetylornithine deacetylase: A2cp1_0595.
  Ethanol <=> Acetaldehyde. Ethanol + NADP+ <=> Acetaldehyde + NADPH + H+ (R00746, EC 1.1.1.2). Catalysed by alcohol dehydrogenase (NADP+): A2cp1_1323, A2cp1_3357.
  Ethanol <=> Acetaldehyde. Ethanol + NAD+ <=> Acetaldehyde + NADH + H+ (R00754, EC 1.1.1.1). Catalysed by alcohol dehydrogenase, propanol-preferring: A2cp1_2529.
  5-Phosphoribosylamine <=> 5-Phospho-alpha-D-ribose 1-diphosphate. 5-Phosphoribosylamine + Diphosphate + L-Glutamate <=> L-Glutamine + 5-Phospho-alpha-D-ribose 1-diphosphate + H2O (R01072, EC 2.4.2.14). Catalysed by amidophosphoribosyltransferase: A2cp1_4361.
  L-Leucine <=> 4-Methyl-2-oxopentanoate. L-Leucine + 2-Oxoglutarate <=> 4-Methyl-2-oxopentanoate + L-Glutamate (R01090, EC 2.6.1.42). Catalysed by branched-chain amino acid aminotransferase: A2cp1_1179, A2cp1_2839, A2cp1_3577.
  Butanoyl-CoA <=> Crotonoyl-CoA. Butanoyl-CoA + FAD <=> FADH2 + Crotonoyl-CoA (R01175, EC 1.3.8.1, 1.3.8.7). Catalysed by butyryl-CoA dehydrogenase: A2cp1_2281; acyl-CoA dehydrogenase: A2cp1_1261.
  beta-D-Glucose <=> beta-D-Glucose 6-phosphate. ATP + beta-D-Glucose <=> ADP + beta-D-Glucose 6-phosphate (R01600, EC 2.7.1.2). Catalysed by glucokinase: A2cp1_0179.
  Apo-[acyl-carrier protein] <=> Acyl-carrier protein. CoA + Apo-[acyl-carrier protein] <=> Adenosine 3',5'-bisphosphate + Acyl-carrier protein (R01625, EC 2.7.8.7). Catalysed by holo-[acyl-carrier protein] synthase: A2cp1_2454.
  alpha-D-Glucose <=> alpha-D-Glucose 6-phosphate. ATP + alpha-D-Glucose <=> ADP + alpha-D-Glucose 6-phosphate (R01786, EC 2.7.1.2). Catalysed by glucokinase: A2cp1_0179.
  (S)-3-Hydroxybutanoyl-CoA <=> Acetoacetyl-CoA. (S)-3-Hydroxybutanoyl-CoA + NAD+ <=> Acetoacetyl-CoA + NADH + H+ (R01975, EC 1.1.1.35). Catalysed by 3-hydroxyacyl-CoA dehydrogenase / enoyl-CoA hydratase / 3-hydroxybutyryl-CoA epimerase: A2cp1_0437.
  N-Acetylornithine <=> N-Acetyl-L-glutamate 5-semialdehyde. N-Acetylornithine + 2-Oxoglutarate <=> N-Acetyl-L-glutamate 5-semialdehyde + L-Glutamate (R02283, EC 2.6.1.11). Catalysed by acetylornithine/N-succinyldiaminopimelate aminotransferase: A2cp1_2878.
  Long-chain alcohol <=> Wax ester. Long-chain acyl-CoA + Long-chain alcohol <=> CoA + Wax ester (R13459, EC 2.3.1.75). Catalysed by wax synthase / diacylglycerol O-acyltransferase: A2cp1_1889.
  (R,R)-Butane-2,3-diol <=> (R)-Acetoin. (R,R)-Butane-2,3-diol + NAD+ <=> (R)-Acetoin + NADH + H+ (R02946, EC 1.1.1.4). Catalysed by meso-butanediol dehydrogenase / (S,S)-butanediol dehydrogenase / diacetyl reductase: A2cp1_3887.
  (S)-3-Hydroxybutanoyl-CoA <=> Crotonoyl-CoA. (S)-3-Hydroxybutanoyl-CoA <=> Crotonoyl-CoA + H2O (R03026, EC 4.2.1.150, 4.2.1.17). Catalysed by short-chain-enoyl-CoA hydratase: A2cp1_2280, A2cp1_3883; 3-hydroxyacyl-CoA dehydrogenase / enoyl-CoA hydratase / 3-hydroxybutyryl-CoA epimerase: A2cp1_0437.
  (S)-2-Methylbutanoyl-CoA <=> 2-Methylbut-2-enoyl-CoA. (S)-2-Methylbutanoyl-CoA + Acceptor <=> 2-Methylbut-2-enoyl-CoA + Reduced acceptor (R03172, EC 1.3.8.1, 1.3.8.7). Catalysed by butyryl-CoA dehydrogenase: A2cp1_2281; acyl-CoA dehydrogenase: A2cp1_1261.
  (S,S)-Butane-2,3-diol <=> (S)-Acetoin. (S,S)-Butane-2,3-diol + NAD+ <=> (S)-Acetoin + NADH + H+ (R03707, EC 1.1.1.76). Catalysed by meso-butanediol dehydrogenase / (S,S)-butanediol dehydrogenase / diacetyl reductase: A2cp1_3887.
  5-Phosphoribosylamine <=> 5'-Phosphoribosylglycinamide. ATP + 5-Phosphoribosylamine + Glycine <=> ADP + Orthophosphate + 5'-Phosphoribosylglycinamide (R04144, EC 6.3.4.13). Catalysed by phosphoribosylamine---glycine ligase: A2cp1_1488.
  5'-Phosphoribosylglycinamide <=> 5'-Phosphoribosyl-N-formylglycinamide. 10-Formyltetrahydrofolate + 5'-Phosphoribosylglycinamide <=> Tetrahydrofolate + 5'-Phosphoribosyl-N-formylglycinamide (R04325, EC 2.1.2.2). Catalysed by phosphoribosylglycinamide formyltransferase 1: A2cp1_2703.
  5'-Phosphoribosyl-N-formylglycinamide <=> 2-(Formamido)-N1-(5'-phosphoribosyl)acetamidine. ATP + 5'-Phosphoribosyl-N-formylglycinamide + L-Glutamine + H2O <=> ADP + Orthophosphate + 2-(Formamido)-N1-(5'-phosphoribosyl)acetamidine + L-Glutamate (R04463, EC 6.3.5.3). Catalysed by phosphoribosylformylglycinamidine synthase subunit PurS: A2cp1_3981; phosphoribosylformylglycinamidine synthase subunit PurQ / glutaminase: A2cp1_3982; phosphoribosylformylglycinamidine synthase subunit PurL: A2cp1_4369.
  2-(Formamido)-N1-(5'-phosphoribosyl)acetamidine <=> Aminoimidazole ribotide. ATP + 2-(Formamido)-N1-(5'-phosphoribosyl)acetamidine <=> ADP + Orthophosphate + Aminoimidazole ribotide (R04208, EC 6.3.3.1). Catalysed by phosphoribosylformylglycinamidine cyclo-ligase: A2cp1_2702.
  5-Carboxyamino-1-(5-phospho-D-ribosyl)imidazole <=> 1-(5-Phospho-D-ribosyl)-5-amino-4-imidazolecarboxylate (R07405, EC 5.4.99.18). Catalysed by 5-(carboxyamino)imidazole ribonucleotide mutase: A2cp1_1489.
  1-(5-Phospho-D-ribosyl)-5-amino-4-imidazolecarboxylate <=> 1-(5'-Phosphoribosyl)-5-amino-4-(N-succinocarboxamide)-imidazole. ATP + 1-(5-Phospho-D-ribosyl)-5-amino-4-imidazolecarboxylate + L-Aspartate <=> ADP + Orthophosphate + 1-(5'-Phosphoribosyl)-5-amino-4-(N-succinocarboxamide)-imidazole (R04591, EC 6.3.2.6). Catalysed by phosphoribosylaminoimidazole-succinocarboxamide synthase: A2cp1_1240.
  1-(5'-Phosphoribosyl)-5-amino-4-(N-succinocarboxamide)-imidazole <=> 1-(5'-Phosphoribosyl)-5-amino-4-imidazolecarboxamide. 1-(5'-Phosphoribosyl)-5-amino-4-(N-succinocarboxamide)-imidazole <=> Fumarate + 1-(5'-Phosphoribosyl)-5-amino-4-imidazolecarboxamide (R04559, EC 4.3.2.2). Catalysed by adenylosuccinate lyase: A2cp1_1237.
  1-(5'-Phosphoribosyl)-5-amino-4-imidazolecarboxamide <=> 1-(5'-Phosphoribosyl)-5-formamido-4-imidazolecarboxamide. 10-Formyltetrahydrofolate + 1-(5'-Phosphoribosyl)-5-amino-4-imidazolecarboxamide <=> Tetrahydrofolate + 1-(5'-Phosphoribosyl)-5-formamido-4-imidazolecarboxamide (R04560, EC 2.1.2.3). Catalysed by phosphoribosylaminoimidazolecarboxamide formyltransferase / IMP cyclohydrolase: A2cp1_1487.
  5'-Phosphoribosylglycinamide <=> 5'-Phosphoribosyl-N-formylglycinamide. Formate + ATP + 5'-Phosphoribosylglycinamide <=> ADP + Orthophosphate + 5'-Phosphoribosyl-N-formylglycinamide (R06974, EC 6.3.1.21). Catalysed by phosphoribosylglycinamide formyltransferase 2: A2cp1_1906.
  (2S,3S)-3-Hydroxy-2-methylbutanoyl-CoA <=> 2-Methylacetoacetyl-CoA. (2S,3S)-3-Hydroxy-2-methylbutanoyl-CoA + NAD+ <=> 2-Methylacetoacetyl-CoA + NADH + H+ (R04203, EC 1.1.1.35). Catalysed by 3-hydroxyacyl-CoA dehydrogenase / enoyl-CoA hydratase / 3-hydroxybutyryl-CoA epimerase: A2cp1_0437.
  (2S,3S)-3-Hydroxy-2-methylbutanoyl-CoA <=> 2-Methylbut-2-enoyl-CoA. (2S,3S)-3-Hydroxy-2-methylbutanoyl-CoA <=> 2-Methylbut-2-enoyl-CoA + H2O (R04204, EC 4.2.1.17). Catalysed by 3-hydroxyacyl-CoA dehydrogenase / enoyl-CoA hydratase / 3-hydroxybutyryl-CoA epimerase: A2cp1_0437.
  2-Octaprenyl-6-methoxy-1,4-benzoquinone <=> 2-Octaprenyl-3-methyl-6-methoxy-1,4-benzoquinone. 2-Octaprenyl-6-methoxy-1,4-benzoquinone + S-Adenosyl-L-methionine <=> 2-Octaprenyl-3-methyl-6-methoxy-1,4-benzoquinone + S-Adenosyl-L-homocysteine (R04990). Catalysed by demethylmenaquinone methyltransferase / 2-methoxy-6-polyprenyl-1,4-benzoquinol methylase: A2cp1_0403.
  dTDP-6-deoxy-beta-L-talose <=> dTDP-L-rhamnose (R10279, EC 5.1.3.25). Catalysed by dTDP-L-rhamnose 4-epimerase: A2cp1_1188.
  meso-2,3-Butanediol <=> (R)-Acetoin. meso-2,3-Butanediol + NAD+ <=> (R)-Acetoin + NADH + H+ (R10505, EC 1.1.1.-). Catalysed by meso-butanediol dehydrogenase / (S,S)-butanediol dehydrogenase / diacetyl reductase: A2cp1_3887.
  UDP-glucose <=> D-Glucose 1-phosphate. UTP + D-Glucose 1-phosphate <=> Diphosphate + UDP-glucose (R00289, EC 2.7.7.9). Catalysed by UTP--glucose-1-phosphate uridylyltransferase: A2cp1_3621.
  UDP-glucose <=> Amylose. UDP-glucose + Amylose <=> UDP + Amylose (R00292, EC 2.4.1.11). Catalysed by glycogen synthase: A2cp1_1192.
  D-Fructose <=> D-Fructose 6-phosphate. ATP + D-Fructose <=> ADP + D-Fructose 6-phosphate (R00760, EC 2.7.1.4). Catalysed by fructokinase: A2cp1_2652.
  UDP-glucose <=> alpha,alpha'-Trehalose 6-phosphate. UDP-glucose + alpha-D-Glucose 6-phosphate <=> UDP + alpha,alpha'-Trehalose 6-phosphate (R02737, EC 2.4.1.15). Catalysed by trehalose 6-phosphate synthase: A2cp1_2506; trehalose 6-phosphate synthase/phosphatase: A2cp1_0478.
  alpha,alpha'-Trehalose 6-phosphate <=> alpha,alpha-Trehalose. alpha,alpha'-Trehalose 6-phosphate + H2O <=> alpha,alpha-Trehalose + Orthophosphate (R02778, EC 3.1.3.12). Catalysed by trehalose 6-phosphate phosphatase: A2cp1_1220; trehalose 6-phosphate synthase/phosphatase: A2cp1_0478.
  Enzyme N6-(dihydrolipoyl)lysine + NAD+ <=> Enzyme N6-(lipoyl)lysine + NADH + H+ (R07618, EC 1.8.1.4). Catalysed by dihydrolipoyl dehydrogenase: A2cp1_2108.

Other genes on the map:
  A2cp1_4187: pyruvate, phosphate dikinase [K01006; EC 2.7.9.1]
  A2cp1_2935: fatty acid/phospholipid synthesis protein PlsX [K03621; EC 2.3.1.274]
  A2cp1_0191: N-acetyl-gamma-glutamyl-phosphate reductase [K05829; EC 1.2.1.103, 1.2.1.106]

Name of this pathway: Biosynthesis of secondary metabolites - Anaeromyxobacter dehalogenans 2CP-1
KEGG pathway acp01110

Modules complete in this genome:
  Valine/isoleucine biosynthesis, pyruvate => valine / 2-oxobutanoate => isoleucine (M00019)
  Cysteine biosynthesis, serine => cysteine (M00021)
  Tryptophan biosynthesis, chorismate => tryptophan (M00023)
  Glyoxylate cycle (M00012)
  Pantothenate biosynthesis, valine/L-aspartate => pantothenate (M00119)
  Threonine biosynthesis, aspartate => homoserine => threonine (M00018)
  Heme biosynthesis, plants and bacteria, glutamate => heme (M00121)
  Trehalose biosynthesis, D-glucose-1P => trehalose (M00565)
  Leucine biosynthesis, 2-oxoisovalerate => 2-oxoisocaproate (M00432)
  Siroheme biosynthesis, glutamyl-tRNA => siroheme (M00846)
  dTDP-L-Rha biosynthesis, Glc-1P => dTDP-L-Rha (M00793)
